Phosphatidylcholine Biosynthesis PC(14:0/20:4(5Z,8Z,11Z,14Z)) (SMP0069996, PW071012)

Organism: Mus musculus
Category: Metabolic
Propagated by homology from PW015104

Summary:
Phosphatidylcholines (PC) are a class of phospholipids that incorporate a phosphocholine headgroup into a diacylglycerol backbone. They are the most abundant phospholipid in eukaryotic cell membranes and has both structural and signalling roles. In eukaryotes, there exist two phosphatidylcholine biosynthesis pathways: the Kennedy pathway and the methylation pathway. The Kennedy pathway begins with the direct phosphorylation of free choline into phosphocholine followed by conversion into CDP-choline and subsequently phosphatidylcholine. It is the major synthesis route in animals. The methylation pathway involves the 3 successive methylations of phosphatidylethanolamine to form phosphatidylcholine. The first reaction of the Kennedy pathway involves the cytosol-localized enzyme choline/ethanolamine kinase catalyzing the conversion of choline into phosphocholine. Second, choline-phosphate cytidylyltransferase, localized to the endoplasmic reticulum membrane, catalyzes the conversion of phosphocholine to CDP-choline. Last, choline/ethanolaminephosphotransferase catalyzes phosphatidylcholine biosynthesis from CDP-choline. It requires either magnesium or manganese ions as cofactors. A parallel Kennedy pathway forms phosphatidylethanolamine from ethanolamine - the only difference being a different enzyme, ethanolamine-phosphate cytidylyltransferase, catalyzing the second step. Phosphatidylethanolamine is also synthesized from phosphatidylserine in the mitochondrial membrane by phosphatidylserine decarboxylase. Phosphatidylethanolamine funnels into the methylation pathway in which phosphatidylethanolamine N-methyltransferase (PEMT) then catalyzes three sequential N-methylation steps to convert phosphatidylethanolamine to phosphatidylcholine. PEMT uses S-adenosyl-L-methionine as a methyl donor.

Proteins:
Choline-phosphate cytidylyltransferase A (Pcyt1a, P49586); Ethanolamine-phosphate cytidylyltransferase (Pcyt2, Q922E4); Choline kinase alpha (Chka, O54804); Choline/ethanolaminephosphotransferase 1 (Cept1, Q8BGS7); Phosphatidylethanolamine N-methyltransferase (Pemt, Q61907); Phosphatidylserine decarboxylase proenzyme, mitochondrial (Pisd, Q8BSF4)

Metabolites:
Adenosine diphosphate; Adenosine triphosphate; CDP-Choline; CDP-Ethanolamine; Carbon dioxide; Choline; Cytidine monophosphate; Cytidine triphosphate; DG(14:0/20:4(5Z,8Z,11Z,14Z)/0:0); Ethanolamine; Hydrogen Ion; O-Phosphoethanolamine; PC(14:0/20:4(5Z,8Z,11Z,14Z)); PE(14:0/20:4(5Z,8Z,11Z,14Z)); PE-NMe(14:0/20:4(5Z,8Z,11Z,14Z)); PE-NMe2(14:0/20:4(5Z,8Z,11Z,14Z)); PS(14:0/20:4(5Z,8Z,11Z,14Z)); Phosphorylcholine; Pyrophosphate; S-Adenosylhomocysteine; S-Adenosylmethionine

Steps:
1. Ethanolamine + Adenosine triphosphate => Adenosine diphosphate + Hydrogen Ion + O-Phosphoethanolamine; catalyst: Choline kinase alpha (Chka); EC 2.7.1.82
2. Cytidine triphosphate + O-Phosphoethanolamine => CDP-Ethanolamine + Pyrophosphate; catalyst: Ethanolamine-phosphate cytidylyltransferase (Pcyt2); EC 2.7.7.14
3. CDP-Ethanolamine + DG(14:0/20:4(5Z,8Z,11Z,14Z)/0:0) => Cytidine monophosphate + PE(14:0/20:4(5Z,8Z,11Z,14Z)); catalyst: Choline/ethanolaminephosphotransferase 1 (Cept1)
4. Transport: PE(14:0/20:4(5Z,8Z,11Z,14Z)) [Mitochondrial Inner Membrane] => PE(14:0/20:4(5Z,8Z,11Z,14Z)) [Mitochondrial membrane]
5. Transport: PE(14:0/20:4(5Z,8Z,11Z,14Z)) [Endoplasmic Reticulum Membrane] => PE(14:0/20:4(5Z,8Z,11Z,14Z)) [Mitochondrial membrane]
6. PE(14:0/20:4(5Z,8Z,11Z,14Z)) + S-Adenosylmethionine => S-Adenosylhomocysteine + PE-NMe(14:0/20:4(5Z,8Z,11Z,14Z)); catalyst: Phosphatidylethanolamine N-methyltransferase (Pemt)
7. PE-NMe(14:0/20:4(5Z,8Z,11Z,14Z)) + S-Adenosylmethionine => S-Adenosylhomocysteine + PE-NMe2(14:0/20:4(5Z,8Z,11Z,14Z)); catalyst: Phosphatidylethanolamine N-methyltransferase (Pemt); EC 2.1.1.71
8. PE-NMe2(14:0/20:4(5Z,8Z,11Z,14Z)) + S-Adenosylmethionine => S-Adenosylhomocysteine + PC(14:0/20:4(5Z,8Z,11Z,14Z)); catalyst: Phosphatidylethanolamine N-methyltransferase (Pemt); EC 2.1.1.71
9. Transport: PC(14:0/20:4(5Z,8Z,11Z,14Z)) [Endoplasmic Reticulum Membrane] => PC(14:0/20:4(5Z,8Z,11Z,14Z)) [Mitochondrial membrane]
10. Choline + Adenosine triphosphate => Adenosine diphosphate + Phosphorylcholine; catalyst: Choline kinase alpha (Chka)
11. Cytidine triphosphate + Phosphorylcholine => CDP-Choline + Pyrophosphate; catalyst: Choline-phosphate cytidylyltransferase A (Pcyt1a); EC 2.7.7.15
12. DG(14:0/20:4(5Z,8Z,11Z,14Z)/0:0) + CDP-Choline => Cytidine monophosphate + Hydrogen Ion + PC(14:0/20:4(5Z,8Z,11Z,14Z)); catalyst: Choline/ethanolaminephosphotransferase 1 (Cept1)
13. PS(14:0/20:4(5Z,8Z,11Z,14Z)) => PE(14:0/20:4(5Z,8Z,11Z,14Z)) + Carbon dioxide; catalyst: Phosphatidylserine decarboxylase proenzyme, mitochondrial (Pisd)